Cardiolipin Biosynthesis CL(10:0/14:1(9Z)/18:1(9Z)/20:0) (PW004652)

Organism: Saccharomyces cerevisiae S288C
Source: YMDB

Proteins:
Probable 1-acyl-sn-glycerol-3-phosphate acyltransferase (SLC1, YDL052C, P33333); Glycerol-3-phosphate O-acyltransferase 1 (GPT1, YBL011W, P32784); Glycerol-3-phosphate O-acyltransferase 2 (GPT2, YKR067W, P36148); Lysophospholipid acyltransferase (ALE1, YOR175C, Q08548); CDP-diacylglycerol--glycerol-3-phosphate 3-phosphatidyltransferase (PGS1, YCL004W, P25578); Phosphatidate cytidylyltransferase (CDS1, YBR029C, P38221); Cardiolipin synthase (CRD1, YDL142C, Q07560); Lipase 5 (TGL5, YOR081C, Q12043); Lipase 4 (TGL4, YKR089C, P36165); Phosphatidylglycerophosphatase GEP4, mitochondrial (GEP4, YHR100C, P38812); Taz1p (N1NWI7); Cld1p (N1P9W4); Mitochondrial distribution and morphology protein 35 (MDM35, YKL053C-A, O60200); Mitochondrial distribution and morphology protein 10 (MDM10, YAL010C, P18409); Maintenance of mitochondrial morphology protein 1 (MMM1, YLL006W, P41800); Mitochondrial distribution and morphology protein 34 (MDM34, YGL219C, P53083); Phosphatidate cytidylyltransferase, mitochondrial (TAM41, YGR046W, P53230); Protein UPS1, mitochondrial (UPS1, YLR193C, Q05776); Lysophosphatidic acid:oleoyl-CoA acyltransferase 1 (LOA1, YPR139C, Q06508); Mitochondrial distribution and morphology protein 12 (MDM12, YOL009C, Q92328)

Metabolites:
Coenzyme A; Glycerol 3-phosphate; Pyrophosphate; LPA(16:0/0:0); Cytidine triphosphate; Palmityl-CoA; Dihydroxyacetone phosphate; Cytidine monophosphate; NADPH; NADP; hexadec-2-enoyl-CoA; palmitoyl-CoA; hydron; water; phosphate; PA(16:0/16:1(9Z)); CL(10:0/14:1(9Z)/18:1(9Z)/20:0); 1-MLCL(0:0/10:0/14:1(9Z)/18:1(9Z)); 2-MLCL(10:0/14:1(9Z)/18:1(9Z)/0:0); CDP-DG(10:0/14:1(9Z)); CDP-DG(18:1(9Z)/20:0); PA(10:0/14:1(9Z)); PGP(16:0/16:0); PG(16:0/16:0); Glycerone phosphate

Reactions of these enzymes among the pathway's metabolites:
1. PA(10:0/14:1(9Z)) + Hydrogen Ion + Cytidine triphosphate => Pyrophosphate + CDP-DG(10:0/14:1(9Z)); enzyme: Phosphatidate cytidylyltransferase (CDS1), Phosphatidate cytidylyltransferase, mitochondrial (TAM41)
2. CDP-DG(10:0/14:1(9Z)) + Glycerol 3-phosphate => PGP(16:0/16:0) + Hydrogen Ion + Cytidine monophosphate; enzyme: CDP-diacylglycerol--glycerol-3-phosphate 3-phosphatidyltransferase (PGS1)
3. PGP(16:0/16:0) + water => phosphate + PG(16:0/16:0); enzyme: Phosphatidylglycerophosphatase GEP4, mitochondrial (GEP4)
4. PG(16:0/16:0) + CDP-DG(18:1(9Z)/20:0) => Cytidine monophosphate + Hydrogen Ion + CL(10:0/14:1(9Z)/18:1(9Z)/20:0); enzyme: Cardiolipin synthase (CRD1)
5. CL(10:0/14:1(9Z)/18:1(9Z)/20:0) => 1-MLCL(0:0/10:0/14:1(9Z)/18:1(9Z)); enzyme: Cld1p (N1P9W4)
6. 2-MLCL(10:0/14:1(9Z)/18:1(9Z)/0:0) => CL(10:0/14:1(9Z)/18:1(9Z)/20:0); enzyme: Taz1p (N1NWI7)